Pathway: Propanoate metabolism - Mesomycoplasma hyorhinis GDL-1
KEGG pathway mhh00640
Organism: Mesomycoplasma hyorhinis GDL-1 (Prokaryotes > Bacteria > Mycoplasmatota > Mesomycoplasma)
The steps and any description are KEGG's general ones. This genome's genes are matched to them by orthology.
Class: Metabolism > Carbohydrate metabolism

Reactions
* Propanoyl phosphate <=> Propanoyl-CoA. Propanoyl-CoA + Orthophosphate <=> Propanoyl phosphate + CoA (R00921, EC 2.3.1.8). Catalysed by phosphate acetyltransferase: pta (MYM_0281).
* Enzyme N6-(dihydrolipoyl)lysine => Enzyme N6-(lipoyl)lysine. Enzyme N6-(dihydrolipoyl)lysine + NAD+ <=> Enzyme N6-(lipoyl)lysine + NADH + H+ (R07618, EC 1.8.1.4). Catalysed by dihydrolipoyl dehydrogenase: MYM_0009, pdhD (MYM_0543).
* Propanoate <=> Propanoyl phosphate. ATP + Propanoate <=> ADP + Propanoyl phosphate (R01353, EC 2.7.2.1). Catalysed by acetate kinase: ackA (MYM_0280).
* 2-Hydroxybutanoic acid <=> 2-Oxobutanoate. 2-Hydroxybutanoic acid + NAD+ <=> 2-Oxobutanoate + NADH + H+ (R01000, EC 1.1.1.27). Catalysed by L-lactate dehydrogenase: ldh (MYM_0027), ldh (MYM_0454).
